Cardiolipin Biosynthesis CL(12:0/i-16:0/18:0/a-21:0) (SMP0194185)

Organism: Homo sapiens
Category: Metabolite Pathway / Metabolic

Description
Cardiolipin (CL) is an important component of the inner mitochondrial membrane where it constitutes about 20% of the total lipid composition. It is essential for the optimal function of numerous enzymes that are involved in mitochondrial energy metabolism (Wikipedia). Cardiolipin biosynthesis occurs mainly in the mitochondria, but there also exists an alternative synthesis route for CDP-diacylglycerol that takes place in the endoplasmic reticulum. This second route may supplement this pathway. All membrane-localized enzymes are coloured dark green in the image. First, dihydroxyacetone phosphate (or glycerone phosphate) from glycolysis is used by the cytosolic enzyme glycerol-3-phosphate dehydrogenase [NAD(+)] to synthesize sn-glycerol 3-phosphate. Second, the mitochondrial outer membrane enzyme glycerol-3-phosphate acyltransferase esterifies an acyl-group to the sn-1 position of sn-glycerol 3-phosphate to form 1-acyl-sn-glycerol 3-phosphate (lysophosphatidic acid or LPA). Third, the enzyme 1-acyl-sn-glycerol-3-phosphate acyltransferase converts LPA into phosphatidic acid (PA or 1,2-diacyl-sn-glycerol 3-phosphate) by esterifying an acyl-group to the sn-2 position of the glycerol backbone. PA is then transferred to the inner mitochondrial membrane to continue cardiolipin synthesis. Fourth, magnesium-dependent phosphatidate cytidylyltransferase catalyzes the conversion of PA into CDP-diacylglycerol. Fifth, CDP-diacylglycerol--glycerol-3-phosphate 3-phosphatidyltransferase synthesizes phosphatidylglycerophosphate (PGP). Sixth, phosphatidylglycerophosphatase and protein-tyrosine phosphatase dephosphorylates PGP to form phosphatidylglycerol (PG). Last, cardiolipin synthase catalyzes the synthesis of cardiolipin by transferring a phosphatidyl group from a second CDP-diacylglycerol to PG. It requires a divalent metal cation cofactor.

References
PMID 16678169, PMID 21173190, PMID 22409430, PMID 18238778, PMID 24549054, PMID 7772607, PMID 14702039, PMID 17974005